agita_genomic (mishakula-group/Dechloromonas_agitata_GSM): glycolysis V (Pyrococcus)
Organism: an organism or community that the file does not name
21 reactions and 7 genes.

- 2-Phospho-D-glycerate-c0 <=> H2O-c0 + Phosphoenolpyruvate-c0 in the cytosol. 2-phospho-D-glycerate hydro-lyase (phosphoenolpyruvate-forming) (EC 4.2.1.11), encoded by NZ_KI912532_1_2787620_2786340.
- H2O-c0 + Pyruvate-c0 + ATP-c0 => Phosphate-c0 + 3 H+-c0 + AMP-c0 + Phosphoenolpyruvate-c0 in the cytosol. ATP:pyruvate,water phosphotransferase (EC 2.7.9.2), encoded by NZ_KI912532_1_2823158_2820798.
- H+-c0 + ADP-c0 + Phosphoenolpyruvate-c0 => Pyruvate-c0 + ATP-c0 in the cytosol. ATP:pyruvate 2-O-phosphotransferase (EC 2.7.1.40), encoded by NZ_KI912532_1_320533_321948.
- H+-c0 + Phosphoenolpyruvate-c0 + GDP-c0 => Pyruvate-c0 + GTP-c0 in the cytosol. GTP:pyruvate 2-O-phosphotransferase (EC 2.7.1.40), encoded by NZ_KI912532_1_320533_321948.
- H+-c0 + Phosphoenolpyruvate-c0 + CDP-c0 => Pyruvate-c0 + CTP-c0 in the cytosol. CTP:pyruvate 2-O-phosphotransferase (EC 2.7.1.40), encoded by NZ_KI912532_1_320533_321948.
- H+-c0 + UDP-c0 + Phosphoenolpyruvate-c0 => Pyruvate-c0 + UTP-c0 in the cytosol. UTP:pyruvate 2-O-phosphotransferase (EC 2.7.1.40), encoded by NZ_KI912532_1_320533_321948.
- H+-c0 + Phosphoenolpyruvate-c0 + IDP-c0 => Pyruvate-c0 + ITP-c0 in the cytosol. ITP:pyruvate 2-O-phosphotransferase (EC 2.7.1.40), encoded by NZ_KI912532_1_320533_321948.
- H+-c0 + Phosphoenolpyruvate-c0 + dADP-c0 => Pyruvate-c0 + dATP-c0 in the cytosol. dATP:pyruvate 2-O-phosphotransferase (EC 2.7.1.40), encoded by NZ_KI912532_1_320533_321948.
- H+-c0 + Phosphoenolpyruvate-c0 + dGDP-c0 => Pyruvate-c0 + dGTP-c0 in the cytosol. dGTP:pyruvate 2-O-phosphotransferase (EC 2.7.1.40), encoded by NZ_KI912532_1_320533_321948.
- H+-c0 + Phosphoenolpyruvate-c0 + NDP => Pyruvate-c0 + NTP in the cytosol. NTP:pyruvate O2-phosphotransferase (EC 2.7.1.40), encoded by NZ_KI912532_1_320533_321948.
- 3-Phospho-D-erythronate <=> H2O-c0 + Phosphoenol-4-deoxy-3-tetrulosonate in the cytosol. 3-Phospho-D-erythronate hydro-lyase (EC 4.2.1.11), encoded by NZ_KI912532_1_2787620_2786340.
- D-glucose-6-phosphate-c0 <=> D-fructose-6-phosphate in the cytosol. D-glucose-6-phosphate aldose-ketose-isomerase (EC 5.3.1.9), encoded by NZ_KI912532_1_1506005_1504437.
- beta-D-Glucose 6-phosphate-c0 <=> D-fructose-6-phosphate in the cytosol. beta-D-Glucose 6-phosphate ketol-isomerase (EC 5.3.1.9), encoded by NZ_KI912532_1_1506005_1504437.
- D-fructose-1,6-bisphosphate-c0 <=> Glycerone-phosphate-c0 + Glyceraldehyde3-phosphate-c0 in the cytosol. D-fructose-1,6-bisphosphate D-glyceraldehyde-3-phosphate-lyase (glycerone-phosphate-forming) (EC 4.1.2.13, 4.1.2.7), encoded by NZ_KI912532_1_322008_323066.
- Glyceraldehyde3-phosphate-c0 <=> Glycerone-phosphate-c0 in the cytosol. D-glyceraldehyde-3-phosphate aldose-ketose-isomerase (EC 5.3.1.1), encoded by NZ_KI912532_1_23876_23139.
- Sedoheptulose 1,7-bisphosphate-c0 <=> Glycerone-phosphate-c0 + D-Erythrose4-phosphate-c0 in the cytosol. Sedoheptulose 1,7-bisphosphate D-glyceraldehyde-3-phosphate-lyase (EC 4.1.2.13, 4.1.2.7), encoded by NZ_KI912532_1_322008_323066.
- D-fructose-1-phosphate-c0 <=> Glycerone-phosphate-c0 + D-Glyceraldehyde-c0 in the cytosol. D-Fructose 1-phosphate D-glyceraldehyde-3-phosphate-lyase (EC 4.1.2.13, 4.1.2.7), encoded by NZ_KI912532_1_322008_323066.
- beta-D-Fructose 1,6-bisphosphate-c0 <=> Glycerone-phosphate-c0 + Glyceraldehyde3-phosphate-c0 in the cytosol. beta-D-fructose-1,6-bisphosphate D-glyceraldehyde-3-phosphate-lyase (glycerone-phosphate-forming) (EC 4.1.2.13, 4.1.2.7), encoded by NZ_KI912532_1_322008_323066.
- 2-Phospho-D-glycerate-c0 <=> 3-Phosphoglycerate-c0 in the cytosol. 2-Phospho-D-glycerate 2,3-phosphomutase (EC 5.4.2.12), encoded by NZ_KI912532_1_602523_600925.
- D-glucose-6-phosphate-c0 <=> beta-D-Glucose 6-phosphate-c0 in the cytosol. alpha-D-Glucose 6-phosphate ketol-isomerase (EC 5.3.1.9), encoded by NZ_KI912532_1_1506005_1504437.
- alpha-D-Glucose 6-phosphate-c0 <=> beta-D-Fructose 6-phosphate-c0 in the cytosol. alpha-D-Glucose 6-phosphate ketol-isomerase (EC 5.3.1.9), encoded by NZ_KI912532_1_1506005_1504437.

Genes: NZ_KI912532_1_2823158_2820798, NZ_KI912532_1_320533_321948, NZ_KI912532_1_2787620_2786340, NZ_KI912532_1_1506005_1504437, NZ_KI912532_1_23876_23139, NZ_KI912532_1_322008_323066, NZ_KI912532_1_602523_600925